Valine, leucine, and isoleucine metabolism in Laribacter hongkongensis HLHK9
Subsystem of EMBL GEMs Laribacter hongkongensis HLHK9, a genome-scale metabolic model of Laribacter hongkongensis HLHK9. It holds 18 reactions and 13 genes.
The model file names no subsystems; reactions are grouped by the subsystem or pathway that their identifiers have in BiGG, VMH, KEGG or MetaCyc, so a group may be only a fragment of its pathway.

- H2O + (S)-3-Hydroxyisobutyryl-CoA => Coenzyme A + H+ + 3-Hydroxy-2-methylpropanoate in the cytosol. 3-hydroxyisobutyryl-CoA hydrolase (EC 3.1.2.4), encoded by WP_012695710.1.
- Nicotinamide adenine dinucleotide + 3-Hydroxy-2-methylpropanoate => H+ + Nicotinamide adenine dinucleotide - reduced + (S)-Methylmalonate semialdehyde in the cytosol. 3-hydroxyisobutyrate dehydrogenase (EC 1.1.1.35), encoded by WP_012695711.1.
- H+ + 2 Pyruvate => (S)-2-Acetolactate + CO2 in the cytosol. Acetolactate synthase (EC 2.2.1.6), encoded by WP_012695647.1 and WP_012695648.1.
- (R)-2,3-Dihydroxy-3-methylbutanoate + Nicotinamide adenine dinucleotide phosphate <=> (S)-2-Acetolactate + H+ + Nicotinamide adenine dinucleotide phosphate - reduced in the cytosol. Ketol-acid reductoisomerase (2,3-dihydroxy-3-methylbutanoate) (EC 1.1.1.86), encoded by WP_012695649.1.
- O2 + 2 Isobutyryl-CoA => 2 H2O + 2 2-Methylprop-2-enoyl-CoA in the cytosol. Acyl CoA dehydrogenase  isobutyryl CoA (EC 1.3.99.2), encoded by WP_012696475.1.
- (R)-2,3-Dihydroxy-3-methylbutanoate => 3-Methyl-2-oxobutanoate + H2O in the cytosol. Dihydroxy-acid dehydratase (2,3-dihydroxy-3-methylbutanoate) (EC 4.2.1.9), encoded by WP_012696857.1.
- 3-Methyl-2-oxobutanoate + Acetyl-CoA + H2O => 3-Carboxy-3-hydroxy-4-methylpentanoate + Coenzyme A + H+ in the cytosol. 2-isopropylmalate synthase (EC 2.3.3.13), encoded by WP_012695619.1.
- 2-Isopropylmaleate + H2O <=> 3-Carboxy-3-hydroxy-4-methylpentanoate in the cytosol. 2-isopropylmalate hydratase (EC 4.2.1.33), encoded by WP_012696186.1 and WP_012696189.1.
- 2-Oxoglutarate + L-Valine <=> 3-Methyl-2-oxobutanoate + L-Glutamate in the cytosol. Valine transaminase (EC 2.6.1.6), encoded by WP_012697615.1.
- 2-Oxoglutarate + L-Isoleucine <=> (S)-3-Methyl-2-oxopentanoate + L-Glutamate in the cytosol. Isoleucine transaminase (EC 2.6.1.42), encoded by WP_012697615.1.
- 4-Methyl-2-oxopentanoate + L-Glutamate => 2-Oxoglutarate + L-Leucine in the cytosol. Leucine transaminase (irreversible) (EC 2.6.1.67), encoded by WP_012697615.1.
- 3-Carboxy-2-hydroxy-4-methylpentanoate + Nicotinamide adenine dinucleotide => 3-Carboxy-4-methyl-2-oxopentanoate + H+ + Nicotinamide adenine dinucleotide - reduced in the cytosol. 3-isopropylmalate dehydrogenase (EC 1.1.1.85), encoded by WP_012696720.1.
- 3-Carboxy-4-methyl-2-oxopentanoate + H+ => 4-Methyl-2-oxopentanoate + CO2 in the cytosol. 2-Oxo-4-methyl-3-carboxypentanoate decarboxylation (EC 1.1.1.85), spontaneous (no gene).
- 3-Carboxy-2-hydroxy-4-methylpentanoate <=> 2-Isopropylmaleate + H2O in the cytosol. 3-isopropylmalate dehydratase (EC 4.2.1.33), encoded by WP_012696186.1 and WP_012696189.1.
- L-Threonine => 2-Oxobutanoate + Ammonium in the cytosol. L-threonine deaminase (EC 4.3.1.19), encoded by WP_012696459.1.
- 2-Oxobutanoate + H+ + Pyruvate => (S)-2-Aceto-2-hydroxybutanoate + CO2 in the cytosol. 2-aceto-2-hydroxybutanoate synthase (EC 2.2.1.6), encoded by WP_012695647.1 and WP_012695648.1.
- (S)-2-Aceto-2-hydroxybutanoate + H+ + Nicotinamide adenine dinucleotide phosphate - reduced <=> (R)-2,3-Dihydroxy-3-methylpentanoate + Nicotinamide adenine dinucleotide phosphate in the cytosol. Ketol-acid reductoisomerase (2-Acetolactate) (EC 1.1.1.86), encoded by WP_012695649.1.
- (R)-2,3-Dihydroxy-3-methylpentanoate => (S)-3-Methyl-2-oxopentanoate + H2O in the cytosol. Dihydroxy-acid dehydratase (2,3-dihydroxy-3-methylpentanoate) (EC 4.2.1.9), encoded by WP_012696857.1.

Genes: WP_012695710.1, WP_012695647.1, WP_012695648.1, WP_012696475.1, WP_012696857.1, WP_012695711.1, WP_012697615.1, WP_012696720.1, WP_012696186.1, WP_012696189.1, WP_012695619.1, WP_012695649.1, WP_012696459.1